Propanoate metabolism in Firmicutes bacterium CAG:124
Subsystem of 1263002.0 (lanl/friendlyNets), a genome-scale metabolic model of Firmicutes bacterium CAG:124. It holds 4 reactions and 5 genes.
The model file names no subsystems; reactions are grouped by the subsystem or pathway that their identifiers have in BiGG, VMH, KEGG or MetaCyc, so a group may be only a fragment of its pathway.

- 2-Oxobutyrate + CoA <-> Formate + Propionyl-CoA in the cytosol. propanoyl-CoA:formate C-propanoyltransferase (EC 2.3.1.-, 2.3.1.54), encoded by CCY42031.1.
- Phosphate + Propionyl-CoA <-> Propionyl phosphate + CoA in the cytosol. propanoyl-CoA:phosphate propanoyltransferase (EC 2.3.1.-, 2.3.1.222, 2.3.1.8), encoded by CCY41825.1.
- Propionyladenylate + CoA -> AMP + H+ + Propionyl-CoA in the cytosol. Propionyladenylate:CoA propionyltransferase (EC 6.2.1.1, 6.2.1.17), encoded by CCY40264.1 or CCY40265.1.
- 2-Oxopropanal + NADPH + H+ <-> Acetol + NADP in the cytosol. aldose reductase (methylglyoxal) (EC 1.1.1.-), encoded by CCY42089.1.